Central Metabolism in Gordonia terrae 3612
Subsystem of EMBL GEMs Gordonia terrae 3612, a genome-scale metabolic model of Gordonia terrae 3612. It holds 5 reactions and 6 genes.
The model file names no subsystems; reactions are grouped by the subsystem or pathway that their identifiers have in BiGG, VMH, KEGG or MetaCyc, so a group may be only a fragment of its pathway.

1. Inositol 2-dehydrogenase (INS2D), EC 1.1.1.18
   Myo-Inositol + NAD+ -> H+ + NADH + 2-Inosose  (cytosol)
   Genes: BCM27_RS04660 [WP_004023238_1]

2. 3-oxoacid CoA-transferase (Succinyl-CoA: acetoacetate) (OCOAT1), EC 2.8.3.5
   Acetoacetate + Succinyl-CoA -> Acetoacetyl-CoA + Succinate  (cytosol)
   Genes: BCM27_RS06690 [WP_004020223_1] and WP_033205022.1

3. 3-oxoacid CoA-transferase (Succinyl-CoA: 4-hydroxybutanoate) (OCOAT3r)
   Gamma-hydroxybutyrate + Succinyl-CoA <-> Succinate + 4-Hydroxybutanoyl-CoA  (cytosol)

4. Pyruvate,phosphate dikinase. (PPDK), EC 2.7.9.1
   ATP + Phosphate + Pyruvate -> AMP + H+ + Phosphoenolpyruvate + Diphosphate  (cytosol)
   Genes: BCM27_RS22030 [WP_004022336_1] or BCM27_RS24190 [WP_033204155_1]

5. Vinylacetyl-CoA Delta-isomerase (VACOAI), EC 5.3.3.3
   Vinylacetyl-CoA <-> Crotonoyl-CoA  (cytosol)
   Genes: BCM27_RS04235 [WP_004020732_1]